Biotin metabolism - Arthrobacter sp. QXT-31
KEGG pathway arq00780
Organism: Arthrobacter sp. QXT-31 (Prokaryotes > Bacteria > Actinomycetota > Arthrobacter)
Projected from a reference pathway through KEGG orthologs, so not all of it need apply to this organism.
Class: Metabolism > Metabolism of cofactors and vitamins

Biotin biosynthesis, pimeloyl-ACP/CoA => biotin (module M00123, complete in this genome)
Step 1: Pimeloyl-[acyl-carrier protein] => 8-Amino-7-oxononanoate. Pimeloyl-[acyl-carrier protein] + L-Alanine <=> 8-Amino-7-oxononanoate + Acyl-carrier protein + CO2 (R10124, EC 2.3.1.47). Catalysed by 8-amino-7-oxononanoate synthase: BWQ92_22370.
Step 2: New starting compound: Pimeloyl-CoA => 8-Amino-7-oxononanoate. Pimeloyl-CoA + L-Alanine <=> 8-Amino-7-oxononanoate + CoA + CO2 (R03210, EC 2.3.1.47). Catalysed by 8-amino-7-oxononanoate synthase: BWQ92_22370.
Step 3: 8-Amino-7-oxononanoate => 7,8-Diaminononanoate. S-Adenosyl-L-methionine + 8-Amino-7-oxononanoate <=> S-Adenosyl-4-methylthio-2-oxobutanoate + 7,8-Diaminononanoate (R03231, EC 2.6.1.62). Catalysed by adenosylmethionine---8-amino-7-oxononanoate aminotransferase: BWQ92_22365.
Step 4: 7,8-Diaminononanoate => Dethiobiotin. ATP + 7,8-Diaminononanoate + CO2 <=> ADP + Orthophosphate + Dethiobiotin (R03182, EC 6.3.3.3). Catalysed by dethiobiotin synthetase: BWQ92_22375.
Step 5: Dethiobiotin => Biotin. Dethiobiotin + Sulfur donor + 2 S-Adenosyl-L-methionine + 2 e- + 2 H+ <=> Biotin + 2 L-Methionine + 2 5'-Deoxyadenosine (R01078, EC 2.8.1.6). Catalysed by biotin synthase: BWQ92_22355.

Further reactions
* Malonyl-[acp] methyl ester => 3-Ketoglutaryl-[acp] methyl ester. Malonyl-[acp] methyl ester + Malonyl-[acyl-carrier protein] <=> 3-Ketoglutaryl-[acp] methyl ester + CO2 + Acyl-carrier protein (R10115, EC 2.3.1.179). Catalysed by 3-oxoacyl-[acyl-carrier-protein] synthase II: BWQ92_19550, BWQ92_08700.
* 3-Ketoglutaryl-[acp] methyl ester => 3-Hydroxyglutaryl-[acp] methyl ester. 3-Ketoglutaryl-[acp] methyl ester + NADPH + H+ <=> 3-Hydroxyglutaryl-[acp] methyl ester + NADP+ (R10116, EC 1.1.1.100). Catalysed by 3-oxoacyl-[acyl-carrier protein] reductase: BWQ92_16130, BWQ92_21225, BWQ92_21385, BWQ92_09680, BWQ92_16140.
* Glutaryl-[acp] methyl ester => 3-Ketopimeloyl-[acp] methyl ester. Glutaryl-[acp] methyl ester + Malonyl-[acyl-carrier protein] <=> 3-Ketopimeloyl-[acp] methyl ester + CO2 + Acyl-carrier protein (R10119, EC 2.3.1.179). Catalysed by 3-oxoacyl-[acyl-carrier-protein] synthase II: BWQ92_19550, BWQ92_08700.
* 3-Ketopimeloyl-[acp] methyl ester => 3-Hydroxypimeloyl-[acp] methyl ester. 3-Ketopimeloyl-[acp] methyl ester + NADPH + H+ <=> 3-Hydroxypimeloyl-[acp] methyl ester + NADP+ (R10120, EC 1.1.1.100). Catalysed by 3-oxoacyl-[acyl-carrier protein] reductase: BWQ92_16130, BWQ92_21225, BWQ92_21385, BWQ92_09680, BWQ92_16140.
* 8-Amino-7-(carboxyamino)nonanoate => Dethiobiotin. 8-Amino-7-(carboxyamino)nonanoate + ATP <=> Dethiobiotin + ADP + Orthophosphate (R12934, EC 6.3.3.3). Catalysed by dethiobiotin synthetase: BWQ92_22375.
* Biotin => Biotinyl-5'-AMP. ATP + Biotin <=> Diphosphate + Biotinyl-5'-AMP (R01074, EC 6.3.4.15). Catalysed by BirA family transcriptional regulator, biotin operon repressor / biotin---[acetyl-CoA-carboxylase] ligase: BWQ92_03470.
* Biotinyl-5'-AMP => Holo-[carboxylase]. Biotinyl-5'-AMP + Apo-[carboxylase] <=> AMP + Holo-[carboxylase] (R05145, EC 6.3.4.15). Catalysed by BirA family transcriptional regulator, biotin operon repressor / biotin---[acetyl-CoA-carboxylase] ligase: BWQ92_03470.

Modules complete in this genome
* Biotin biosynthesis, pimeloyl-ACP/CoA => biotin (M00123)
